Organism: Homo sapiens
Category: Metabolite Pathway / Metabolic

## Description
A triglyceride (TG, triacylglycerol, TAG, or triacylglyceride) is an ester derived from glycerol and three fatty acids. Triglycerides are the main constituents of body fat in humans and other animals, as well as vegetable fat. They are also present in the blood to enable the bidirectional transference of adipose fat and blood glucose from the liver, and are a major component of human skin oils. (Wikipedia) De novo biosynthesis of triglycerides is also known as the phosphatidic acid pathway, and it is mainly associated with the liver and adipose tissue. All membrane-localized enzymes are coloured dark green in the image. First, dihydroxyacetone phosphate (or glycerone phosphate) from glycolysis is used by the cytosolic enzyme glycerol-3-phosphate dehydrogenase [NAD(+)] to synthesize sn-glycerol 3-phosphate. Second, the mitochondrial outer membrane enzyme glycerol-3-phosphate acyltransferase esterifies an acyl-group to the sn-1 position of sn-glycerol 3-phosphate to form 1-acyl-sn-glycerol 3-phosphate (lysophosphatidic acid or LPA). The next three steps are localized to the endoplasmic reticulum membrane. The enzyme 1-acyl-sn-glycerol-3-phosphate acyltransferase converts LPA into phosphatidic acid (1,2-diacyl-sn-glycerol 3-phosphate) by esterifying an acyl-group to the sn-2 position of the glycerol backbone. Next, magnesium-dependent phosphatidate phosphatase catalyzes the conversion of phosphatidic acid into diacylglycerol. Last, the enzyme diacylglycerol O-acyltransferase synthesizes triacylglycerol from diacylglycerol and a fatty acyl-CoA.

## Reactions
1. NADH + Dihydroxyacetone phosphate + Hydrogen Ion => NAD + Glycerol 3-phosphate; enzyme: Glycerol-3-phosphate dehydrogenase [NAD(+)], cytoplasmic (GPD1)
2. Glycerol 3-phosphate + cis-Vaccenoyl-CoA => Coenzyme A + LPA(18:1(11Z)/0:0); enzyme: Glycerol-3-phosphate acyltransferase 1, mitochondrial (GPAM)
3. Tetracosanoyl-CoA + LPA(18:1(11Z)/0:0) => Coenzyme A + PA(18:1(11Z)/24:0); enzyme: 1-acyl-sn-glycerol-3-phosphate acyltransferase alpha (AGPAT1)
4. Water + PA(18:1(11Z)/24:0) => DG(18:1(11Z)/24:0/0:0) + Phosphate; enzyme: Phosphatidate phosphatase LPIN1 (LPIN1)
5. Oleoyl-CoA + DG(18:1(11Z)/24:0/0:0) => Coenzyme A + TG(18:1(11Z)/24:0/18:1(9Z)); enzyme: Diacylglycerol O-acyltransferase 1 (DGAT1)

## Linked pathways
Glycolysis via Dihydroxyacetone phosphate

## Proteins
Glycerol-3-phosphate acyltransferase 1, mitochondrial (GPAM, Q9HCL2); Glycerol-3-phosphate dehydrogenase [NAD(+)], cytoplasmic (GPD1, P21695); 1-acyl-sn-glycerol-3-phosphate acyltransferase alpha (AGPAT1, Q99943); Diacylglycerol O-acyltransferase 1 (DGAT1, O75907); Phosphatidate phosphatase LPIN1 (LPIN1, Q14693)

## Metabolites
Coenzyme A; DG(18:1(11Z)/24:0/0:0); Dihydroxyacetone phosphate; Glycerol 3-phosphate; Hydrogen Ion; LPA(18:1(11Z)/0:0); NAD; NADH; Oleoyl-CoA; PA(18:1(11Z)/24:0); Phosphate; TG(18:1(11Z)/24:0/18:1(9Z)); Tetracosanoyl-CoA; Water; cis-Vaccenoyl-CoA

## References
PMID 18238778, PMID 21873652, PMID 16214399, PMID 8944226, PMID 24549054, PMID 7772607, PMID 14702039, PMID 17974005

Pathway: De Novo Triacylglycerol Biosynthesis TG(18:1(11Z)/24:0/18:1(9Z)) (SMP0021763, PW022638)